445971.6 (emmamglass/ProbioticsAndWomensHealth): Amino sugar and nucleotide sugar metabolism
Organism: Anaerofustis stercorihominis DSM 17244
11 reactions and 11 genes.
The model file names no subsystems; reactions are grouped by the subsystem or pathway that their identifiers have in BiGG, VMH, KEGG or MetaCyc, so a group may be only a fragment of its pathway.
The model names genes by KEGG entries, such as ate:Athe_2324. These are probably homologs, not this organism's own genes.

1. Phosphoglucosamine Mutase (rxn32450_c), EC 5.4.2.10
   D-Glucosamine phosphate <-> D-Glucosamine1-phosphate  (cytosol)
   Genes: ate:Athe_2324

2. Glucosamine-1-Phosphate N-Acetyltransferase (rxn30020_c), EC 2.3.1.157
   Acetyl-CoA + D-Glucosamine1-phosphate -> CoA + H+ + N-Acetyl-D-glucosamine1-phosphate  (cytosol)
   Genes: ccb:Clocel_3808

3. Udp-N-Acetylglucosamine Diphosphorylase (rxn30068_c), EC 2.7.7.23
   N-Acetyl-D-glucosamine1-phosphate + UTP <-> PPi + UDP-N-acetylglucosamine  (cytosol)
   Genes: ccb:Clocel_3808

4. Phosphoenolpyruvate:Udp-N-Acetyl-D-Glucosamine 1-Carboxyvinyl-Transferase (rxn00461_c), EC 2.5.1.7
   UDP-N-acetylglucosamine + Phosphoenolpyruvate -> UDP-N-acetylglucosamine enolpyruvate + Phosphate  (cytosol)
   Genes: sox:TM7x_02965 or emt:CPZ25_014040 or tte:TTE1644

5. UDP-N-acetylmuramate:NADP+ oxidoreductase (rxn02285_c), EC 1.1.1.158, 1.3.1.98
   NADP + UDP-MurNAc <-> NADPH + H+ + UDP-N-acetylglucosamine enolpyruvate  (cytosol)
   Genes: byl:A4V09_15690

6. UDP-N-acetylmuramate:NADP+ oxidoreductase (rxn02284_c), EC 1.1.1.158, 1.3.1.98
   UDP-MurNAc + NAD <-> NADH + H+ + UDP-N-acetylglucosamine enolpyruvate  (cytosol)
   Genes: byl:A4V09_15690

7. UDP-N-acetyl-D-glucosamine:NAD+ 6-oxidoreductase (rxn00298_c), EC 1.1.1.136
   H2O + 2 NAD + UDP-N-acetylglucosamine <-> UDP-N-acetyl-D-glucosaminouronate + 2 NADH + 3 H+  (cytosol)
   Genes: dmt:DESME_14200

8. Udp-N-Acetylglucosamine Hydro-Lyase (Inverting; Udp-2-Acetamido-2,6-Dideoxy-Beta-L-Arabino-Hexos-4-Ulose-Forming) (rxn16543_c), EC 4.2.1.115
   UDP-N-acetylglucosamine -> UDP-2-acetamido-2,6-dideoxy-beta-L-arabino-4-hexulose + H2O  (cytosol)
   Genes: halp:DOS48_05285

9. Udp-4-Deoxy-4-Formamido-L-Arabinose:Undecaprenyl-Phosphate 4-Deoxy-4-Formamido-L-Arabinosyltransferase (rxn07476_c), EC 2.4.2.-, 2.7.8.30
   Undecaprenylphosphate + UDP-L-Ara4FN + H+ <-> Undecaprenyl phosphate alpha-L-Ara4FN + UDP  (cytosol)
   Genes: dao:Desac_2864

10. rxn07474 (rxn07474_c), EC 2.6.1.87, 2.6.1.92
   UDP-L-Ara4O + L-Glutamate <-> UDP-L-Ara4N + 2-Oxoglutarate  (cytosol)
   Genes: hpak:JT17_03390

11. chitobiose N-acetylglucosaminohydrolase (rxn15005_c), EC 3.2.1.52
   Chitobiose + H2O <-> 2 N-Acetyl-beta-D-glucosamine  (cytosol)
   Genes: salt:AO058_04295

Genes: sox:TM7x_02965, emt:CPZ25_014040, tte:TTE1644, ate:Athe_2324, dao:Desac_2864, dmt:DESME_14200, byl:A4V09_15690, hpak:JT17_03390, salt:AO058_04295, halp:DOS48_05285, ccb:Clocel_3808